Pathway: Naphthalene degradation - Paenibacillus sp. S25
KEGG pathway pasb00626
Organism: Paenibacillus sp. S25 (Prokaryotes > Bacteria > Bacilli > Paenibacillus)
Projected from a reference pathway through KEGG orthologs, so not all of it need apply to this organism.
Only part of this genome's gene assignments is listed here.
Class: Metabolism > Xenobiotics biodegradation and metabolism

Reactions
  1-Hydroxymethylnaphthalene => 1-Naphthaldehyde. 1-Hydroxymethylnaphthalene + NAD+ <=> 1-Naphthaldehyde + NADH + H+ (R06917, EC 1.1.1.1). Catalysed by acetaldehyde dehydrogenase / alcohol dehydrogenase: adhE (KAI37_03246).
  (2-Naphthyl)methanol => 2-Naphthaldehyde. (2-Naphthyl)methanol + NAD+ <=> 2-Naphthaldehyde + NADH + H+ (R06927, EC 1.1.1.1). Catalysed by acetaldehyde dehydrogenase / alcohol dehydrogenase: adhE.
